# Cardiolipin Biosynthesis CL(i-12:0/16:0/i-21:0/22:0) (SMP0686416)

Organism: Rattus norvegicus
Category: Metabolite Pathway / Metabolic
Propagated by homology from SMP0235368

## Description
Cardiolipin (CL) is an important component of the inner mitochondrial membrane where it constitutes about 20% of the total lipid composition. It is essential for the optimal function of numerous enzymes that are involved in mitochondrial energy metabolism (Wikipedia). Cardiolipin biosynthesis occurs mainly in the mitochondria, but there also exists an alternative synthesis route for CDP-diacylglycerol that takes place in the endoplasmic reticulum. This second route may supplement this pathway. All membrane-localized enzymes are coloured dark green in the image. First, dihydroxyacetone phosphate (or glycerone phosphate) from glycolysis is used by the cytosolic enzyme glycerol-3-phosphate dehydrogenase [NAD(+)] to synthesize sn-glycerol 3-phosphate. Second, the mitochondrial outer membrane enzyme glycerol-3-phosphate acyltransferase esterifies an acyl-group to the sn-1 position of sn-glycerol 3-phosphate to form 1-acyl-sn-glycerol 3-phosphate (lysophosphatidic acid or LPA). Third, the enzyme 1-acyl-sn-glycerol-3-phosphate acyltransferase converts LPA into phosphatidic acid (PA or 1,2-diacyl-sn-glycerol 3-phosphate) by esterifying an acyl-group to the sn-2 position of the glycerol backbone. PA is then transferred to the inner mitochondrial membrane to continue cardiolipin synthesis. Fourth, magnesium-dependent phosphatidate cytidylyltransferase catalyzes the conversion of PA into CDP-diacylglycerol. Fifth, CDP-diacylglycerol--glycerol-3-phosphate 3-phosphatidyltransferase synthesizes phosphatidylglycerophosphate (PGP). Sixth, phosphatidylglycerophosphatase and protein-tyrosine phosphatase dephosphorylates PGP to form phosphatidylglycerol (PG). Last, cardiolipin synthase catalyzes the synthesis of cardiolipin by transferring a phosphatidyl group from a second CDP-diacylglycerol to PG. It requires a divalent metal cation cofactor.

## References
PMID 15057822, PMID 22673903, PMID 15489334, PMID 15632090